A KEGG organism pathway
Organism: Helicobacter pylori oki828 (Prokaryotes > Bacteria > Campylobacterota > Helicobacter)
Derived from the reference map by orthology, which does not show that the pathway is active here.

Reactions:
* L-Alanine <=> D-Alanine (R00401, EC 5.1.1.1). Catalysed by alanine racemase: HPOKI828_04765.
* D-Alanine => D-Alanyl-D-alanine. ATP + 2 D-Alanine <=> ADP + Orthophosphate + D-Alanyl-D-alanine (R01150, EC 6.3.2.4). Catalysed by D-alanine-D-alanine ligase: HPOKI828_03730.
* D-Glutamate => UDP-N-acetylmuramoyl-L-alanyl-D-glutamate. ATP + UDP-N-acetylmuramoyl-L-alanine + D-Glutamate <=> ADP + Orthophosphate + UDP-N-acetylmuramoyl-L-alanyl-D-glutamate (R02783, EC 6.3.2.9). Catalysed by UDP-N-acetylmuramoylalanine--D-glutamate ligase: HPOKI828_02670.
* L-Glutamate <=> D-Glutamate (R00260, EC 5.1.1.3). Catalysed by glutamate racemase: HPOKI828_02800.
* D-Phenylalanine => Phenylpyruvate. D-Phenylalanine + H2O + Quinone <=> Phenylpyruvate + Ammonia + Hydroquinone (R01374, EC 1.4.5.1). Catalysed by D-amino-acid dehydrogenase: HPOKI828_04775.
* LL-2,6-Diaminoheptanedioate <=> meso-2,6-Diaminoheptanedioate (R02735, EC 5.1.1.7). Catalysed by diaminopimelate epimerase: HPOKI828_02885.
* meso-2,6-Diaminoheptanedioate => L-Lysine. meso-2,6-Diaminoheptanedioate <=> L-Lysine + CO2 (R00451, EC 4.1.1.20). Catalysed by diaminopimelate decarboxylase: HPOKI828_01560.

The pathway described above: D-Amino acid metabolism - Helicobacter pylori oki828
KEGG pathway hpyh00470
Class: Metabolism > Metabolism of other amino acids
